Acinetobacter sp. ADP1 (ModelSEED/ProjectNotebooks): Exchange and demand reactions
Organism: Acinetobacter baylyi ADP1
131 reactions.

Boundary reactions, extracellular space, both ways: Ala-Gln; NH3; D-Malate; 2-Oxoglutarate; L-methionine R-oxide; Sulfate; XAN; L-alanylglycine; CO2; butanesulfonate; Gly-Phe; L-Alanine; Molybdate; Deoxyguanosine; Ala-Leu; L-Arabinose; Quinate; 2-Oxobutyrate; D-Aspartate; gly-asn-L; H2S2O3; GLCN; gly-glu-L; Hg2+; Butyrate; L-Lactate; D-Glucarate; 2-Hydroxybutyrate; L-Lysine; Inosine; Uracil; L-Isoleucine; Citrate; Deoxyuridine; K+; BDOH; L-Arginine; L-Leucine; Deoxycytidine; met-L-ala-L; Phosphate; Thymidine; Nitrite; tricarballylate; Hexanoate; Uridine; O2; L-Methionine S-oxide; L-Methionine; Adenosine; sebacate; Urea; L-Proline; Nitrate; Gly-Leu; 3-Hydroxyisobutyrate; ethanesulfonate; L-Phenylalanine; Pyruvate; Acetoacetate; Deoxyadenosine; Glycine; Cl-; L-Glutamine; Ornithine; L-Cysteate; fe3; Cys-Gly; Tween 20; Cytosine; Succinate; MOPS; H2O; gly-pro-L; Taurine; Deoxyinosine; Gly-Tyr; Zn2+; L-Asparagine; D-Serine; ala-L-glu-L; Cu2+; L-Valine; L-Glutamate; L-Tyrosine; Mg; Co2+; Cytidine; Cd2+; Ala-His; chromate; Acetate; Isethionate; D-Fructose; methanesulfonate; D-Mucic acid; ala-L-Thr-L; 4-Hydroxy-benzylalcohol; sorbate; ala-L-asp-L; D-Glucose; Pb; (R)-3-Hydroxybutanoate; GABA; L-Histidine; Gly-Gln; Na+; Choline; Gly-Met; Ca2+; HYXN; D-Alanine; Sulfoacetate; Fumarate; Propionate; Decanoate; Fe2+; 5-Methylthio-D-ribose; L-Malate; Gly-Cys; Xylose; H+; gly-asp-L; Mn2+; D-Methionine; Tween 80; Malonate; L-Aspartate; hexanesulfonate; L-Tryptophan.
Boundary reactions, cytosol, both ways: Biomass.